# Biosynthesis of nucleotide sugars - Mycolicibacterium smegmatis MC2 155
KEGG pathway msb01250
Organism: Mycolicibacterium smegmatis MC2 155 (Prokaryotes > Bacteria > Actinomycetota > Mycolicibacterium)
Genes are placed on KEGG's reference pathway by orthology. The organism may not use every step.
Class: Pathway map

[UDP-MurNAc biosynthesis, Fru-6P => UDP-MurNAc (module M00995, complete in this genome)]
Step 1: D-Fructose 6-phosphate => D-Glucosamine 6-phosphate. L-Glutamine + D-Fructose 6-phosphate <=> L-Glutamate + D-Glucosamine 6-phosphate (R00768, EC 2.6.1.16). Catalysed by glutamine---fructose-6-phosphate transaminase (isomerizing): LJ00_02350, LJ00_07835, LJ00_29595.
Step 2: D-Glucosamine 6-phosphate => alpha-D-Glucosamine 1-phosphate. alpha-D-Glucosamine 1-phosphate <=> D-Glucosamine 6-phosphate (R02060, EC 5.4.2.10). Catalysed by phosphoglucosamine mutase: LJ00_07790.
Step 3: alpha-D-Glucosamine 1-phosphate => N-Acetyl-alpha-D-glucosamine 1-phosphate. Acetyl-CoA + alpha-D-Glucosamine 1-phosphate <=> CoA + N-Acetyl-alpha-D-glucosamine 1-phosphate (R05332, EC 2.3.1.157). Catalysed by bifunctional UDP-N-acetylglucosamine pyrophosphorylase / glucosamine-1-phosphate N-acetyltransferase: glmU (LJ00_26815).
Step 4: N-Acetyl-alpha-D-glucosamine 1-phosphate => UDP-N-acetyl-alpha-D-glucosamine. UTP + N-Acetyl-alpha-D-glucosamine 1-phosphate <=> Diphosphate + UDP-N-acetyl-alpha-D-glucosamine (R00416, EC 2.7.7.23). Catalysed by bifunctional UDP-N-acetylglucosamine pyrophosphorylase / glucosamine-1-phosphate N-acetyltransferase: glmU.
Step 5: UDP-N-acetyl-alpha-D-glucosamine => UDP-N-acetyl-3-(1-carboxyvinyl)-D-glucosamine. Phosphoenolpyruvate + UDP-N-acetyl-alpha-D-glucosamine <=> UDP-N-acetyl-3-(1-carboxyvinyl)-D-glucosamine + Orthophosphate (R00660, EC 2.5.1.7). Catalysed by UDP-N-acetylglucosamine 1-carboxyvinyltransferase: LJ00_24390.
Step 6: UDP-N-acetyl-3-(1-carboxyvinyl)-D-glucosamine => UDP-N-acetylmuramate. UDP-N-acetylmuramate + NAD+ <=> UDP-N-acetyl-3-(1-carboxyvinyl)-D-glucosamine + NADH + H+ (R03191, EC 1.3.1.98). Catalysed by UDP-N-acetylmuramate dehydrogenase: murB (LJ00_04610). Alternatively: UDP-N-acetylmuramate + NADP+ <=> UDP-N-acetyl-3-(1-carboxyvinyl)-D-glucosamine + NADPH + H+ (R03192, EC 1.3.1.98). Catalysed by UDP-N-acetylmuramate dehydrogenase: murB.

[UDP-Glc biosynthesis, Glc => UDP-Glc (module M00549, complete in this genome)]
Step 1: alpha-D-Glucose => alpha-D-Glucose 6-phosphate. ATP + alpha-D-Glucose <=> ADP + alpha-D-Glucose 6-phosphate (R01786, EC 2.7.1.2). Catalysed by glucokinase: LJ00_06795. Alternatively: Polyphosphate + alpha-D-Glucose <=> Polyphosphate + alpha-D-Glucose 6-phosphate (R02189, EC 2.7.1.63). Catalysed by polyphosphate glucokinase: LJ00_13720.
Step 2: alpha-D-Glucose 6-phosphate => D-Glucose 1-phosphate. D-Glucose 1-phosphate <=> alpha-D-Glucose 6-phosphate (R00959, EC 5.4.2.2). Catalysed by phosphoglucomutase: LJ00_10640.
Step 3: D-Glucose 1-phosphate => UDP-glucose. UTP + D-Glucose 1-phosphate <=> Diphosphate + UDP-glucose (R00289, EC 2.7.7.9). Catalysed by UTP--glucose-1-phosphate uridylyltransferase: LJ00_27040.

[dTDP-L-Rha biosynthesis, Glc-1P => dTDP-L-Rha (module M00793, complete in this genome)]
Step 1: D-Glucose 1-phosphate => dTDP-glucose. dTTP + D-Glucose 1-phosphate <=> Diphosphate + dTDP-glucose (R02328, EC 2.7.7.24). Catalysed by glucose-1-phosphate thymidylyltransferase: LJ00_01925, LJ00_29580.
Step 2: dTDP-glucose => dTDP-4-oxo-6-deoxy-D-glucose. dTDP-glucose <=> dTDP-4-oxo-6-deoxy-D-glucose + H2O (R06513, EC 4.2.1.46). Catalysed by dTDP-glucose 4,6-dehydratase: LJ00_07555.
Step 3: dTDP-4-oxo-6-deoxy-D-glucose <=> dTDP-4-dehydro-beta-L-rhamnose (R06514, EC 5.1.3.13). Catalysed by dTDP-4-dehydrorhamnose 3,5-epimerase: LJ00_07550, LJ00_29545.
Step 4: dTDP-4-dehydro-beta-L-rhamnose => dTDP-L-rhamnose. dTDP-L-rhamnose + NADP+ <=> dTDP-4-dehydro-beta-L-rhamnose + NADPH + H+ (R02777, EC 1.1.1.133). Catalysed by dTDP-4-dehydrorhamnose reductase: LJ00_09100.

[GDP-Man biosynthesis, Fru-6P => GDP-Man (module M01000, complete in this genome)]
Step 1: D-Fructose 6-phosphate <=> D-Mannose 6-phosphate. D-Mannose 6-phosphate <=> D-Fructose 6-phosphate (R00772, EC 5.3.1.8). Catalysed by mannose-6-phosphate isomerase: LJ00_06835, LJ00_09155.
Step 2: D-Mannose 6-phosphate <=> D-Mannose 1-phosphate (R01818, EC 5.4.2.8). Catalysed by phosphomannomutase: LJ00_08465, manB (LJ00_09145).
Step 3: D-Mannose 1-phosphate => GDP-mannose. GTP + D-Mannose 1-phosphate <=> Diphosphate + GDP-mannose (R00885, EC 2.7.7.13). Catalysed by mannose-1-phosphate guanylyltransferase: LJ00_09110.

[UDP-Galf biosynthesis, UDP-Glc => UDP-Galf (module M01004, complete in this genome)]
Step 1: UDP-glucose <=> UDP-alpha-D-galactose (R00291, EC 5.1.3.2). Catalysed by UDP-glucose 4-epimerase: LJ00_04695, LJ00_29590, LJ00_30375.
Step 2: UDP-alpha-D-galactose <=> UDP-alpha-D-galactofuranose (R00505, EC 5.4.99.9). Catalysed by UDP-galactopyranose mutase: LJ00_31655.

[Further reactions]
- Sedoheptulose 7-phosphate <=> D-glycero-beta-D-manno-Heptose 7-phosphate (R05645, EC 5.3.1.28). Catalysed by D-sedoheptulose 7-phosphate isomerase: LJ00_13460.
- D-Glucose 1-phosphate => CDP-glucose. CTP + D-Glucose 1-phosphate <=> Diphosphate + CDP-glucose (R00956, EC 2.7.7.33). Catalysed by glucose-1-phosphate cytidylyltransferase: LJ00_29560.
- UDP-N-acetyl-alpha-D-glucosamine => UDP-N-acetyl-2-amino-2-deoxy-D-glucuronate. UDP-N-acetyl-alpha-D-glucosamine + 2 NAD+ + H2O <=> UDP-N-acetyl-2-amino-2-deoxy-D-glucuronate + 2 NADH + 2 H+ (R00421, EC 1.1.1.136). Catalysed by UDP-N-acetyl-D-glucosamine dehydrogenase: LJ00_02355.
- Sedoheptulose 7-phosphate <=> D-glycero-alpha-D-manno-Heptose 7-phosphate (R09769, EC 5.3.1.28). Catalysed by D-sedoheptulose 7-phosphate isomerase: LJ00_13460.
- 1,6-Anhydro-N-acetyl-beta-muramate => N-Acetylmuramic acid 6-phosphate. ATP + 1,6-Anhydro-N-acetyl-beta-muramate + H2O <=> ADP + N-Acetylmuramic acid 6-phosphate (R12755, EC 2.7.1.170). Catalysed by anhydro-N-acetylmuramic acid kinase: LJ00_00955.
- UDP-glucose => UDP-glucuronate. UDP-glucose + H2O + 2 NAD+ <=> UDP-glucuronate + 2 NADH + 2 H+ (R00286, EC 1.1.1.22). Catalysed by UDPglucose 6-dehydrogenase: LJ00_03375, LJ00_29575.
- alpha-D-Galactose => alpha-D-Galactose 1-phosphate. ATP + alpha-D-Galactose <=> ADP + alpha-D-Galactose 1-phosphate (R01092, EC 2.7.1.6). Catalysed by galactokinase: LJ00_18355.
- D-Glucose 1-phosphate => ADP-glucose. ATP + D-Glucose 1-phosphate <=> Diphosphate + ADP-glucose (R00948, EC 2.7.7.27). Catalysed by glucose-1-phosphate adenylyltransferase: LJ00_25120.
- GDP-mannose => GDP-D-mannuronate. GDP-mannose + H2O + 2 NAD+ <=> GDP-D-mannuronate + 2 NADH + 2 H+ (R00880, EC 1.1.1.132). Catalysed by GDP-mannose 6-dehydrogenase: LJ00_29460.
- dTDP-6-deoxy-beta-L-talose <=> dTDP-L-rhamnose (R10279, EC 5.1.3.25). Catalysed by dTDP-L-rhamnose 4-epimerase: LJ00_01935, LJ00_04910.
- alpha-D-Glucose 6-phosphate <=> D-Fructose 6-phosphate (R13199, EC 5.3.1.9). Catalysed by glucose-6-phosphate isomerase: LJ00_27385.
- UDP-L-arabinose <=> UDP-L-arabinofuranose (R09009, EC 5.4.99.9). Catalysed by UDP-galactopyranose mutase: LJ00_31655.
- D-Fructose => D-Fructose 6-phosphate. ATP + D-Fructose <=> ADP + D-Fructose 6-phosphate (R00760, EC 2.7.1.4). Catalysed by fructokinase: LJ00_27580.

[Modules complete in this genome]
- UDP-Glc biosynthesis, Glc => UDP-Glc (M00549)
- dTDP-L-Rha biosynthesis, Glc-1P => dTDP-L-Rha (M00793)
- UDP-GlcNAc biosynthesis, prokaryotes, Fru-6P => UDP-GlcNAc (M00909)
- UDP-MurNAc biosynthesis, Fru-6P => UDP-MurNAc (M00995)
- UDP-Galf biosynthesis, UDP-Glc => UDP-Galf (M01004)
- GDP-Man biosynthesis, Fru-6P => GDP-Man (M01000)
